Pathway: Biosynthesis of secondary metabolites - Natronosalvus rutilus (part 2 of 2)
KEGG pathway sawl01110
Organism: Natronosalvus rutilus (Prokaryotes > Archaea > Methanobacteriota > Natronosalvus)
Projected from a reference pathway through KEGG orthologs, so not all of it need apply to this organism.

Further reactions:
O-Acetyl-L-serine + Hydrogen sulfide <=> L-Cysteine. O-Acetyl-L-serine + Hydrogen sulfide <=> L-Cysteine + Acetate (R00897, EC 2.5.1.47). Catalysed by cysteine synthase: NGM29_14105, NGM29_16095.
trans,trans-Farnesyl diphosphate <=> di-trans,poly-cis-Undecaprenyl diphosphate. trans,trans-Farnesyl diphosphate + 8 Isopentenyl diphosphate <=> di-trans,poly-cis-Undecaprenyl diphosphate + 8 Diphosphate (R06447, EC 2.5.1.31). Catalysed by undecaprenyl diphosphate synthase: NGM29_01450.
trans,trans-Farnesyl diphosphate <=> all-trans-Octaprenyl diphosphate. trans,trans-Farnesyl diphosphate + 5 Isopentenyl diphosphate <=> all-trans-Octaprenyl diphosphate + 5 Diphosphate (R09248, EC 2.5.1.90). Catalysed by octaprenyl-diphosphate synthase: NGM29_11915.
Acetyl-CoA <=> Malonyl-CoA. ATP + Acetyl-CoA + HCO3- <=> ADP + Orthophosphate + Malonyl-CoA (R00742, EC 6.4.1.2). Catalysed by acetyl-CoA/propionyl-CoA/long-chain acyl-CoA carboxylase, biotin carboxylase, biotin carboxyl carrier protein: NGM29_14270; acetyl-CoA/propionyl-CoA carboxylase carboxyl transferase subunit: NGM29_14255; acetyl-CoA/propionyl-CoA carboxylase, PccX subunit: NGM29_14260.
Acetaldehyde <=> Acetate. Acetaldehyde + NAD+ + H2O <=> Acetate + NADH + H+ (R00710, EC 1.2.1.3). Catalysed by aldehyde dehydrogenase (NAD+): NGM29_13130, NGM29_17075.
Acetate <=> Acetyl-CoA. ATP + Acetate + CoA <=> AMP + Diphosphate + Acetyl-CoA (R00235, EC 6.2.1.1). Catalysed by acetyl-CoA synthetase: acs (NGM29_11175), NGM29_13800, acs (NGM29_18160), acs (NGM29_18170).
Propanoyl-CoA + Acetyl-CoA <=> 2-Methylacetoacetyl-CoA. Propanoyl-CoA + Acetyl-CoA <=> CoA + 2-Methylacetoacetyl-CoA (R00927, EC 2.3.1.16). Catalysed by acetyl-CoA acyltransferase: NGM29_05830, NGM29_09275.
cis-beta-D-Glucosyl-2-hydroxycinnamate <=> cis-2-Hydroxycinnamate. cis-beta-D-Glucosyl-2-hydroxycinnamate + H2O <=> cis-2-Hydroxycinnamate + D-Glucose (R04998, EC 3.2.1.21). Catalysed by beta-glucosidase: bglX (NGM29_10520), NGM29_12825.
Malonyl-CoA <=> Dodecanoyl-[acyl-carrier protein]. Malonyl-CoA + Acetyl-CoA <=> Dodecanoyl-[acyl-carrier protein] (R11671). Catalysed by 3-oxoacyl-[acyl-carrier protein] reductase: NGM29_11755, NGM29_18940.
L-Aspartate <=> Oxaloacetate. L-Aspartate + 2-Oxoglutarate <=> Oxaloacetate + L-Glutamate (R00355, EC 2.6.1.1). Catalysed by aspartate aminotransferase: NGM29_10985, NGM29_16815, NGM29_17585, NGM29_18635.
Oxaloacetate <=> Phosphoenolpyruvate. ATP + Oxaloacetate <=> ADP + Phosphoenolpyruvate + CO2 (R00341, EC 4.1.1.49). Catalysed by phosphoenolpyruvate carboxykinase (ATP): NGM29_11145.
Glycerone phosphate <=> sn-Glycerol 1-phosphate. sn-Glycerol 1-phosphate + NAD+ <=> Glycerone phosphate + NADH + H+ (R05679, EC 1.1.1.261). Catalysed by glycerol-1-phosphate dehydrogenase [NAD(P)+]: NGM29_09575.
sn-Glycerol 1-phosphate <=> 3-(O-Geranylgeranyl)-sn-glycerol 1-phosphate. Geranylgeranyl diphosphate + sn-Glycerol 1-phosphate <=> Diphosphate + 3-(O-Geranylgeranyl)-sn-glycerol 1-phosphate (R04158, EC 2.5.1.41). Catalysed by phosphoglycerol geranylgeranyltransferase: NGM29_17055.
3-(O-Geranylgeranyl)-sn-glycerol 1-phosphate <=> 2,3-Bis-(O-geranylgeranyl)-sn-glycerol 1-phosphate. Geranylgeranyl diphosphate + 3-(O-Geranylgeranyl)-sn-glycerol 1-phosphate <=> Diphosphate + 2,3-Bis-(O-geranylgeranyl)-sn-glycerol 1-phosphate (R04520, EC 2.5.1.42). Catalysed by geranylgeranylglycerol-phosphate geranylgeranyltransferase: NGM29_16080.
2,3-Bis-(O-geranylgeranyl)-sn-glycerol 1-phosphate <=> CDP-2,3-bis-(O-geranylgeranyl)-sn-glycerol. CTP + 2,3-Bis-(O-geranylgeranyl)-sn-glycerol 1-phosphate <=> Diphosphate + CDP-2,3-bis-(O-geranylgeranyl)-sn-glycerol (R08966, EC 2.7.7.67). Catalysed by CDP-2,3-bis-(O-geranylgeranyl)-sn-glycerol synthase: NGM29_12490.
CDP-2,3-bis-(O-geranylgeranyl)-sn-glycerol <=> 2,3-Bis-(O-geranylgeranyl)-sn-glycero-1-phospho-L-serine. CDP-2,3-bis-(O-geranylgeranyl)-sn-glycerol + L-Serine <=> CMP + 2,3-Bis-(O-geranylgeranyl)-sn-glycero-1-phospho-L-serine (R10255, EC 2.7.8.38). Catalysed by archaetidylserine synthase: NGM29_16905.
2,3-Bis-(O-geranylgeranyl)-sn-glycerol 1-phosphate <=> 2,3-Bis-(O-phytanyl)-sn-glycerol 1-phosphate. 2,3-Bis-(O-phytanyl)-sn-glycerol 1-phosphate + 8 NAD+ <=> 2,3-Bis-(O-geranylgeranyl)-sn-glycerol 1-phosphate + 8 NADH + 8 H+ (R10325, EC 1.3.1.101). Catalysed by digeranylgeranylglycerophospholipid reductase: NGM29_01025.
2,3-Bis-(O-geranylgeranyl)-sn-glycerol 1-phosphate <=> 2,3-Bis-(O-phytanyl)-sn-glycerol 1-phosphate. 2,3-Bis-(O-phytanyl)-sn-glycerol 1-phosphate + 8 NADP+ <=> 2,3-Bis-(O-geranylgeranyl)-sn-glycerol 1-phosphate + 8 NADPH + 8 H+ (R10326, EC 1.3.1.101). Catalysed by digeranylgeranylglycerophospholipid reductase: NGM29_01025.
2,3-Bis-(O-geranylgeranyl)-sn-glycerol 1-phosphate <=> 2,3-Bis-(O-phytanyl)-sn-glycerol 1-phosphate. 2,3-Bis-(O-phytanyl)-sn-glycerol 1-phosphate + Acceptor <=> 2,3-Bis-(O-geranylgeranyl)-sn-glycerol 1-phosphate + Reduced acceptor (R10331, EC 1.3.7.11). Catalysed by digeranylgeranylglycerophospholipid reductase: NGM29_01025.
Glycerone phosphate <=> sn-Glycerol 1-phosphate. sn-Glycerol 1-phosphate + NADP+ <=> Glycerone phosphate + NADPH + H+ (R05680, EC 1.1.1.261). Catalysed by glycerol-1-phosphate dehydrogenase [NAD(P)+]: NGM29_09575.
Pyruvate <=> Phosphoenolpyruvate. ATP + Pyruvate + H2O <=> AMP + Phosphoenolpyruvate + Orthophosphate (R00199, EC 2.7.9.2). Catalysed by pyruvate, water dikinase: ppsA (NGM29_09990).
Pyruvate <=> Phosphoenolpyruvate. ATP + Pyruvate <=> ADP + Phosphoenolpyruvate (R00200, EC 2.7.1.40). Catalysed by pyruvate kinase: pyk (NGM29_17455).
Pyruvate <=> Acetyl-CoA. Pyruvate + CoA + NAD+ <=> Acetyl-CoA + CO2 + NADH + H+ (R00209, EC 1.2.1.104). Catalysed by pyruvate dehydrogenase E1 component subunit alpha: pdhA (NGM29_03280), pdhA (NGM29_10480), pdhA (NGM29_15895), pdhA (NGM29_16990); pyruvate dehydrogenase E1 component subunit beta: NGM29_03285; dihydrolipoyl dehydrogenase: lpdA; pyruvate dehydrogenase E2 component (dihydrolipoyllysine-residue acetyltransferase): NGM29_03290.
Pyruvate <=> Acetyl-CoA. 2 Reduced ferredoxin + Acetyl-CoA + CO2 + 2 H+ <=> 2 Oxidized ferredoxin + Pyruvate + CoA (R01196, EC 1.2.7.1, 1.2.7.11). Catalysed by pyruvate ferredoxin oxidoreductase alpha subunit: NGM29_18325; pyruvate ferredoxin oxidoreductase beta subunit: NGM29_18320; 2-oxoglutarate/2-oxoacid ferredoxin oxidoreductase subunit alpha: NGM29_10945; 2-oxoglutarate/2-oxoacid ferredoxin oxidoreductase subunit beta: NGM29_10950.
Sinapyl alcohol <=> Syringyl lignin (R03919, EC 1.11.1.21). Catalysed by catalase-peroxidase: katG (NGM29_00335).
L-Tyrosine <=> 3-(4-Hydroxyphenyl)pyruvate. L-Tyrosine + 2-Oxoglutarate <=> 3-(4-Hydroxyphenyl)pyruvate + L-Glutamate (R00734, EC 2.6.1.1, 2.6.1.9). Catalysed by aspartate aminotransferase: NGM29_10985, NGM29_16815, NGM29_17585, NGM29_18635; histidinol-phosphate aminotransferase: hisC.
L-Tyrosine <=> Tyramine. L-Tyrosine <=> Tyramine + CO2 (R00736, EC 4.1.1.25). Catalysed by tyrosine decarboxylase / aspartate 1-decarboxylase: mfnA.
Coniferyl alcohol <=> Guaiacyl lignin (R02596, EC 1.11.1.21). Catalysed by catalase-peroxidase: katG.
4-Coumaryl alcohol <=> p-Hydroxyphenyl lignin (R04007, EC 1.11.1.21). Catalysed by catalase-peroxidase: katG.
Diacetyl <=> (S)-Acetoin. Diacetyl + NADH + H+ <=> (S)-Acetoin + NAD+ (R09078, EC 1.1.1.304). Catalysed by meso-butanediol dehydrogenase / (S,S)-butanediol dehydrogenase / diacetyl reductase: NGM29_19880.
L-Valine <=> 3-Methyl-2-oxobutanoic acid. L-Valine + H2O + NAD+ <=> 3-Methyl-2-oxobutanoic acid + Ammonia + NADH + H+ (R01434, EC 1.4.1.9). Catalysed by leucine dehydrogenase: NGM29_09130.
L-Isoleucine <=> (S)-3-Methyl-2-oxopentanoic acid. L-Isoleucine + NAD+ + H2O <=> (S)-3-Methyl-2-oxopentanoic acid + Ammonia + NADH + H+ (R02196, EC 1.4.1.9). Catalysed by leucine dehydrogenase: NGM29_09130.
2-Oxoglutarate <=> Succinyl-CoA. 2 Reduced ferredoxin + Succinyl-CoA + CO2 + 2 H+ <=> 2 Oxidized ferredoxin + 2-Oxoglutarate + CoA (R01197, EC 1.2.7.11, 1.2.7.3). Catalysed by 2-oxoglutarate/2-oxoacid ferredoxin oxidoreductase subunit alpha: NGM29_10945; 2-oxoglutarate/2-oxoacid ferredoxin oxidoreductase subunit beta: NGM29_10950.
2-Oxoglutarate <=> Succinyl-CoA. 2-Oxoglutarate + CoA + NAD+ <=> Succinyl-CoA + CO2 + NADH + H+ (R08549, EC 1.2.1.105). Catalysed by dihydrolipoyl dehydrogenase: lpdA.
L-Glutamate + L-Aspartate 4-semialdehyde <=> 2-Oxoglutarate + L-2,4-Diaminobutanoate (R06977, EC 2.6.1.76). Catalysed by diaminobutyrate-2-oxoglutarate transaminase: NGM29_03420, NGM29_19945.
Heme <=> Heme O. Heme + H2O + trans,trans-Farnesyl diphosphate <=> Heme O + Diphosphate (R07411, EC 2.5.1.141). Catalysed by heme o synthase: NGM29_10345, NGM29_17600.
Heme O <=> Heme A. Heme O + H2O + 2 Acceptor <=> Heme A + 2 Reduced acceptor (R07412, EC 1.17.99.9). Catalysed by heme a synthase: NGM29_12940.
3-Phospho-D-glycerate <=> 3-Phospho-D-glyceroyl phosphate. ATP + 3-Phospho-D-glycerate <=> ADP + 3-Phospho-D-glyceroyl phosphate (R01512, EC 2.7.2.3). Catalysed by phosphoglycerate kinase: NGM29_05050.
3-Phospho-D-glycerate <=> 3-Phosphonooxypyruvate. 3-Phospho-D-glycerate + NAD+ <=> 3-Phosphonooxypyruvate + NADH + H+ (R01513, EC 1.1.1.95). Catalysed by D-3-phosphoglycerate dehydrogenase / 2-oxoglutarate reductase: serA (NGM29_03900).
L-Serine <=> Pyruvate. L-Serine <=> Pyruvate + Ammonia (R00220, EC 4.3.1.19). Catalysed by threonine dehydratase: ilvA (NGM29_03025), ilvA (NGM29_03450), ilvA (NGM29_04885).
L-Serine <=> O-Phospho-L-serine. O-Phospho-L-serine + H2O <=> L-Serine + Orthophosphate (R00582, EC 3.1.3.3). Catalysed by phosphoserine phosphatase: serB (NGM29_02330).
L-Serine <=> L-Cysteine. L-Serine + Hydrogen sulfide <=> L-Cysteine + H2O (R00891, EC 4.2.1.22). Catalysed by cystathionine beta-synthase: NGM29_05675.
L-Serine <=> L-Cystathionine. L-Serine + L-Homocysteine <=> L-Cystathionine + H2O (R01290, EC 4.2.1.22). Catalysed by cystathionine beta-synthase: NGM29_05675.
L-Cystathionine <=> L-Cysteine. L-Cystathionine + H2O <=> L-Cysteine + Ammonia + 2-Oxobutanoate (R01001, EC 4.4.1.1). Catalysed by cystathionine gamma-lyase: NGM29_13500, NGM29_14825.
2-(2'-Methylthio)ethylmalic acid <=> 3-(2'-Methylthio)ethylmalic acid (R08620, EC 4.2.1.170). Catalysed by 3-isopropylmalate/(R)-2-methylmalate dehydratase large subunit: leuC.
2-Oxo-5-methylthiopentanoic acid <=> Homomethionine. 2-Oxo-5-methylthiopentanoic acid + L-Amino acid <=> Homomethionine + 2-Oxo acid (R08622, EC 2.6.1.-). Catalysed by branched-chain amino acid aminotransferase: NGM29_09545, NGM29_15605.
L-Homocysteine <=> L-Methionine. 5-Methyltetrahydropteroyltri-L-glutamate + L-Homocysteine <=> Tetrahydropteroyltri-L-glutamate + L-Methionine (R04405, EC 2.1.1.14). Catalysed by 5-methyltetrahydropteroyltriglutamate--homocysteine methyltransferase: NGM29_08555, NGM29_10495, NGM29_13535, NGM29_13540.
D-Glycerate <=> 2-Phospho-D-glycerate. D-Glycerate + ATP <=> 2-Phospho-D-glycerate + ADP (R08572, EC 2.7.1.165). Catalysed by glycerate 2-kinase: NGM29_15050.
2-Phospho-D-glycerate <=> Phosphoenolpyruvate. 2-Phospho-D-glycerate <=> Phosphoenolpyruvate + H2O (R00658, EC 4.2.1.11). Catalysed by enolase 1/2/3: eno (NGM29_08460).
2-Phospho-D-glycerate <=> 3-Phospho-D-glycerate (R01518, EC 5.4.2.11, 5.4.2.12). Catalysed by 2,3-bisphosphoglycerate-dependent phosphoglycerate mutase: NGM29_01085; 2,3-bisphosphoglycerate-independent phosphoglycerate mutase: gpmI (NGM29_02590).
Ammonia <=> L-Glutamine. L-Glutamine + H2O <=> L-Glutamate + Ammonia (R00256, EC 3.5.1.2, 6.3.5.5). Catalysed by carbamoyl-phosphate synthase large subunit: carB; carbamoyl-phosphate synthase small subunit: carA; phosphoribosylformylglycinamidine synthase subunit PurQ / glutaminase: purQ (NGM29_04975).
L-Proline <=> (S)-1-Pyrroline-5-carboxylate. L-Proline + Quinone <=> (S)-1-Pyrroline-5-carboxylate + Hydroquinone (R01253, EC 1.5.5.2). Catalysed by proline dehydrogenase: NGM29_12485.
ATP + Glycerol <=> ADP + sn-Glycerol 3-phosphate (R00847, EC 2.7.1.30). Catalysed by glycerol kinase: glpK (NGM29_09930).
Links D-Glyceraldehyde and D-Glycerate. D-Glyceraldehyde + NAD+ + H2O <=> D-Glycerate + NADH + H+ (R01752, EC 1.2.1.3). Catalysed by aldehyde dehydrogenase (NAD+): NGM29_13130, NGM29_17075.
Phosphatidylserine <=> Phosphatidylethanolamine. Phosphatidylserine <=> Phosphatidylethanolamine + CO2 (R02055, EC 4.1.1.65). Catalysed by phosphatidylserine decarboxylase: NGM29_10075.
ADP <=> ATP. ATP + NDP <=> ADP + Nucleoside triphosphate (R00331, EC 2.7.4.6). Catalysed by nucleoside-diphosphate kinase: ndk (NGM29_10905).
sn-Glycerol 3-phosphate <=> Glycerone phosphate. sn-Glycerol 3-phosphate + FAD <=> Glycerone phosphate + FADH2 (R00848, EC 1.1.5.3). Catalysed by glycerol-3-phosphate dehydrogenase: glpA (NGM29_09935); glycerol-3-phosphate dehydrogenase subunit B: glpB (NGM29_09940); glycerol-3-phosphate dehydrogenase subunit C: NGM29_09945.
D-Fructose 1,6-bisphosphate <=> Glycerone phosphate + D-Glyceraldehyde 3-phosphate (R01068, EC 4.1.2.13). Catalysed by fructose-bisphosphate aldolase, class I: NGM29_00150, NGM29_19285; fructose-bisphosphate aldolase / 2-amino-3,7-dideoxy-D-threo-hept-6-ulosonate synthase: NGM29_18115.
D-Glyceraldehyde 3-phosphate <=> Glycerone phosphate (R01015, EC 5.3.1.1). Catalysed by triosephosphate isomerase (TIM): tpiA (NGM29_14350).
D-Glyceraldehyde 3-phosphate <=> 3-Phospho-D-glyceroyl phosphate. D-Glyceraldehyde 3-phosphate + Orthophosphate + NAD+ <=> 3-Phospho-D-glyceroyl phosphate + NADH + H+ (R01061, EC 1.2.1.12, 1.2.1.59). Catalysed by glyceraldehyde 3-phosphate dehydrogenase (phosphorylating): gap (NGM29_05045); glyceraldehyde-3-phosphate dehydrogenase (NAD(P)+) (phosphorylating): NGM29_05040.
D-Glyceraldehyde 3-phosphate <=> 3-Phospho-D-glyceroyl phosphate. D-Glyceraldehyde 3-phosphate + Orthophosphate + NADP+ <=> 3-Phospho-D-glyceroyl phosphate + NADPH + H+ (R01063, EC 1.2.1.59). Catalysed by glyceraldehyde-3-phosphate dehydrogenase (NAD(P)+) (phosphorylating): NGM29_05040.
D-Ribose 5-phosphate <=> 5-Phospho-alpha-D-ribose 1-diphosphate. ATP + D-Ribose 5-phosphate <=> AMP + 5-Phospho-alpha-D-ribose 1-diphosphate (R01049, EC 2.7.6.1). Catalysed by ribose-phosphate pyrophosphokinase: NGM29_03940.
D-Ribose 5-phosphate <=> D-Ribulose 5-phosphate (R01056, EC 5.3.1.6). Catalysed by ribose 5-phosphate isomerase A: rpiA (NGM29_03085).
D-Fructose 6-phosphate <=> D-Fructose 1,6-bisphosphate. D-Fructose 1,6-bisphosphate + H2O <=> D-Fructose 6-phosphate + Orthophosphate (R00762, EC 3.1.3.11). Catalysed by fructose-1,6-bisphosphatase I: NGM29_00155.
L-Aspartate 4-semialdehyde + 6-Deoxy-5-ketofructose 1-phosphate <=> 2-Amino-3,7-dideoxy-D-threo-hept-6-ulosonic acid. L-Aspartate 4-semialdehyde + 6-Deoxy-5-ketofructose 1-phosphate <=> 2-Amino-3,7-dideoxy-D-threo-hept-6-ulosonic acid + Hydroxypyruvaldehyde phosphate (R08568, EC 2.2.1.10). Catalysed by fructose-bisphosphate aldolase / 2-amino-3,7-dideoxy-D-threo-hept-6-ulosonate synthase: NGM29_18115.
2-Amino-3,7-dideoxy-D-threo-hept-6-ulosonic acid <=> 3-Dehydroquinate. 2-Amino-3,7-dideoxy-D-threo-hept-6-ulosonic acid + H2O + NAD+ <=> 3-Dehydroquinate + Ammonia + NADH + H+ (R08569, EC 1.4.1.24). Catalysed by 3-dehydroquinate synthase II: NGM29_17405.
D-Fructose 6-phosphate <=> D-Fructose 1,6-bisphosphate. ADP + D-Fructose 6-phosphate <=> AMP + D-Fructose 1,6-bisphosphate (R05805, EC 2.7.1.146). Catalysed by ADP-dependent phosphofructokinase/glucokinase: NGM29_19280.
2-Oxoadipate <=> Glutaryl-CoA. 2-Oxoadipate + CoA + NAD+ <=> Glutaryl-CoA + CO2 + NADH + H+ (R01933, EC 1.2.1.-). Catalysed by dihydrolipoyl dehydrogenase: lpdA.
Glutaryl-CoA <=> Crotonoyl-CoA. Glutaryl-CoA + Electron-transferring flavoprotein <=> Crotonoyl-CoA + Reduced electron-transferring flavoprotein + CO2 (R02488, EC 1.3.8.6). Catalysed by glutaryl-CoA dehydrogenase: NGM29_05840, NGM29_18340.
Indole <=> L-Tryptophan. L-Serine + Indole <=> L-Tryptophan + H2O (R00674, EC 4.2.1.20). Catalysed by tryptophan synthase alpha chain: trpA; tryptophan synthase beta chain: trpB.
L-Arginine <=> Urea + L-Ornithine. L-Arginine + H2O <=> L-Ornithine + Urea (R00551, EC 3.5.3.1). Catalysed by arginase: rocF (NGM29_07340).
L-Arginine <=> Agmatine. L-Arginine <=> Agmatine + CO2 (R00566, EC 4.1.1.19). Catalysed by arginine decarboxylase: NGM29_15840.
Agmatine <=> Putrescine. Agmatine + H2O <=> Putrescine + Urea (R01157, EC 3.5.3.11). Catalysed by agmatinase: speB (NGM29_15735).
Propanoyl-CoA <=> (S)-Methylmalonyl-CoA. ATP + Propanoyl-CoA + HCO3- <=> ADP + Orthophosphate + (S)-Methylmalonyl-CoA (R01859, EC 6.4.1.3). Catalysed by acetyl-CoA/propionyl-CoA/long-chain acyl-CoA carboxylase, biotin carboxylase, biotin carboxyl carrier protein: NGM29_14270; acetyl-CoA/propionyl-CoA carboxylase carboxyl transferase subunit: NGM29_14255; acetyl-CoA/propionyl-CoA carboxylase, PccX subunit: NGM29_14260.
Prephenate <=> 3-(4-Hydroxyphenyl)pyruvate. Prephenate + NAD+ <=> 3-(4-Hydroxyphenyl)pyruvate + CO2 + NADH + H+ (R01728, EC 1.3.1.12). Catalysed by prephenate dehydrogenase: NGM29_16980.
Isocitrate <=> Oxalosuccinate. Isocitrate + NADP+ <=> Oxalosuccinate + NADPH + H+ (R01899, EC 1.1.1.42). Catalysed by isocitrate dehydrogenase: icd (NGM29_04285).
Oxalosuccinate <=> 2-Oxoglutarate. Oxalosuccinate <=> 2-Oxoglutarate + CO2 (R00268, EC 1.1.1.42). Catalysed by isocitrate dehydrogenase: icd.
(S)-Malate <=> Fumarate. (S)-Malate <=> Fumarate + H2O (R01082, EC 4.2.1.2). Catalysed by fumarate hydratase, class II: NGM29_15080.
D-Glucose 1-phosphate <=> alpha-D-Glucose 6-phosphate (R00959, EC 5.4.2.2). Catalysed by phosphomannomutase / phosphoglucomutase: glmM.
alpha-D-Glucose 6-phosphate <=> beta-D-Glucose 6-phosphate (R02739, EC 5.3.1.9). Catalysed by glucose-6-phosphate isomerase: NGM29_04570.
6-Phospho-D-gluconate <=> D-Ribulose 5-phosphate. 6-Phospho-D-gluconate + NADP+ <=> D-Ribulose 5-phosphate + CO2 + NADPH + H+ (R01528, EC 1.1.1.44). Catalysed by 6-phosphogluconate dehydrogenase: NGM29_02280.
6-Phospho-D-gluconate <=> D-Ribulose 5-phosphate. 6-Phospho-D-gluconate + NAD+ <=> D-Ribulose 5-phosphate + CO2 + NADH + H+ (R10221, EC 1.1.1.343). Catalysed by 6-phosphogluconate dehydrogenase: NGM29_02280.
beta-D-Glucose 6-phosphate <=> D-Glucono-1,5-lactone 6-phosphate. beta-D-Glucose 6-phosphate + NAD+ <=> D-Glucono-1,5-lactone 6-phosphate + NADH + H+ (R10907, EC 1.1.1.388). Catalysed by NAD+ dependent glucose-6-phosphate dehydrogenase: NGM29_04355.
alpha-D-Glucose 6-phosphate <=> beta-D-Fructose 6-phosphate (R02740, EC 5.3.1.9). Catalysed by glucose-6-phosphate isomerase: NGM29_04570.
alpha-D-Glucose 6-phosphate <=> D-Fructose 6-phosphate (R13199, EC 5.3.1.9). Catalysed by glucose-6-phosphate isomerase: NGM29_04570.
D-Glucose 1-phosphate <=> D-Glucose 6-phosphate (R08639, EC 5.4.2.2). Catalysed by phosphomannomutase / phosphoglucomutase: glmM.
D-Glucose 6-phosphate <=> D-Glucose. ATP + D-Glucose <=> ADP + D-Glucose 6-phosphate (R00299, EC 2.7.1.2). Catalysed by glucokinase: NGM29_05530, NGM29_05875, NGM29_09250.
D-Glucose <=> D-Glucono-1,5-lactone. D-Glucose + Quinone <=> D-Glucono-1,5-lactone + Hydroquinone (R00305, EC 1.1.5.9). Catalysed by glucose dehydrogenase: NGM29_00435.
D-Glucose 6-phosphate <=> D-Fructose 6-phosphate (R00771, EC 5.3.1.9). Catalysed by glucose-6-phosphate isomerase: NGM29_04570.
1D-myo-Inositol 3-phosphate <=> myo-Inositol. 1D-myo-Inositol 3-phosphate + H2O <=> myo-Inositol + Orthophosphate (R01187, EC 3.1.3.25). Catalysed by myo-inositol-1(or 4)-monophosphatase: NGM29_12050.
L-Homoserine <=> O-Succinyl-L-homoserine. Succinyl-CoA + L-Homoserine <=> CoA + O-Succinyl-L-homoserine (R01777, EC 2.3.1.46). Catalysed by homoserine O-acetyltransferase/O-succinyltransferase: metX (NGM29_02345).
Succinate <=> Succinyl-CoA. ATP + Succinate + CoA <=> ADP + Orthophosphate + Succinyl-CoA (R00405, EC 6.2.1.5). Catalysed by succinyl-CoA synthetase alpha subunit: sucD (NGM29_10120); succinyl-CoA synthetase beta subunit: sucC (NGM29_10125).
Succinate <=> Fumarate. Quinone + Succinate <=> Hydroquinone + Fumarate (R02164, EC 1.3.5.1). Catalysed by succinate dehydrogenase flavoprotein subunit: NGM29_17715; succinate dehydrogenase iron-sulfur subunit: NGM29_17720; succinate dehydrogenase cytochrome b subunit: sdhC (NGM29_17730); succinate dehydrogenase membrane anchor subunit: NGM29_17725.
L-Threonine <=> Glycine. L-Threonine <=> Glycine + Acetaldehyde (R00751, EC 4.1.2.48). Catalysed by threonine aldolase: ltaE (NGM29_02305).
L-Threonine <=> 2-Oxobutanoate. L-Threonine <=> 2-Oxobutanoate + Ammonia (R00996, EC 4.3.1.19). Catalysed by threonine dehydratase: ilvA.
Penicillin <=> 6-Aminopenicillanate. Penicillin + H2O <=> Carboxylate + 6-Aminopenicillanate (R02170, EC 3.5.1.11). Catalysed by penicillin G amidase: NGM29_14190.
AMP <=> ADP. ATP + AMP <=> 2 ADP (R00127, EC 2.7.4.3). Catalysed by adenylate kinase: NGM29_09500; adenylate kinase: NGM29_14315.
IMP <=> 1-(5'-Phosphoribosyl)-5-formamido-4-imidazolecarboxamide. IMP + H2O <=> 1-(5'-Phosphoribosyl)-5-formamido-4-imidazolecarboxamide (R01127, EC 3.5.4.10). Catalysed by IMP cyclohydrolase: NGM29_03180.
IMP <=> Xanthosine 5'-phosphate. IMP + NAD+ + H2O <=> Xanthosine 5'-phosphate + NADH + H+ (R01130, EC 1.1.1.205). Catalysed by IMP dehydrogenase: guaB (NGM29_13740).
Xanthosine 5'-phosphate <=> Xanthosine. Xanthosine 5'-phosphate + H2O <=> Xanthosine + Orthophosphate (R02719, EC 3.1.3.5). Catalysed by 5'/3'-nucleotidase: surE (NGM29_04480), surE (NGM29_16970).
L-Asparagine <=> L-Aspartate. L-Asparagine + H2O <=> L-Aspartate + Ammonia (R00485, EC 3.5.1.1). Catalysed by L-asparaginase / beta-aspartyl-peptidase: NGM29_04295.
L-Asparagine <=> L-Aspartate. ATP + L-Aspartate + L-Glutamine + H2O <=> AMP + Diphosphate + L-Asparagine + L-Glutamate (R00578, EC 6.3.5.4). Catalysed by asparagine synthase (glutamine-hydrolysing): NGM29_01350, asnB (NGM29_02070), NGM29_12290, NGM29_14850.
N-Acetylornithine <=> L-Ornithine. N-Acetylornithine + H2O <=> Acetate + L-Ornithine (R00669, EC 3.5.1.16). Catalysed by acetylornithine deacetylase: NGM29_02975, NGM29_03865, NGM29_19865.
Ethanol <=> Acetaldehyde. Ethanol + NAD+ <=> Acetaldehyde + NADH + H+ (R00754, EC 1.1.1.1). Catalysed by alcohol dehydrogenase: NGM29_18850.
5-Phosphoribosylamine <=> 5-Phospho-alpha-D-ribose 1-diphosphate. 5-Phosphoribosylamine + Diphosphate + L-Glutamate <=> L-Glutamine + 5-Phospho-alpha-D-ribose 1-diphosphate + H2O (R01072, EC 2.4.2.14). Catalysed by amidophosphoribosyltransferase: purF (NGM29_17565).
L-Leucine <=> 4-Methyl-2-oxopentanoate. L-Leucine + H2O + NAD+ <=> 4-Methyl-2-oxopentanoate + Ammonia + NADH + H+ (R01088, EC 1.4.1.9). Catalysed by leucine dehydrogenase: NGM29_09130.
L-Leucine <=> 4-Methyl-2-oxopentanoate. L-Leucine + 2-Oxoglutarate <=> 4-Methyl-2-oxopentanoate + L-Glutamate (R01090, EC 2.6.1.42). Catalysed by branched-chain amino acid aminotransferase: NGM29_09545, NGM29_15605.
beta-D-Glucose <=> beta-D-Glucose 6-phosphate. ATP + beta-D-Glucose <=> ADP + beta-D-Glucose 6-phosphate (R01600, EC 2.7.1.2). Catalysed by glucokinase: NGM29_05530, NGM29_05875, NGM29_09250.
beta-D-Glucose <=> beta-D-Glucose 6-phosphate. beta-D-Glucose + ADP <=> beta-D-Glucose 6-phosphate + AMP (R09086, EC 2.7.1.147). Catalysed by ADP-dependent phosphofructokinase/glucokinase: NGM29_19280.
alpha-D-Glucose <=> alpha-D-Glucose 6-phosphate. ATP + alpha-D-Glucose <=> ADP + alpha-D-Glucose 6-phosphate (R01786, EC 2.7.1.2). Catalysed by glucokinase: NGM29_05530, NGM29_05875, NGM29_09250.
Prunasin <=> Mandelonitrile. Prunasin + H2O <=> Mandelonitrile + D-Glucose (R02558, EC 3.2.1.21). Catalysed by beta-glucosidase: bglX, NGM29_12825.
Prunasin <=> Amygdalin. Prunasin + D-Glucose <=> Amygdalin + H2O (R02985, EC 3.2.1.21). Catalysed by beta-glucosidase: bglX, NGM29_12825.
(S,S)-Butane-2,3-diol <=> (S)-Acetoin. (S,S)-Butane-2,3-diol + NAD+ <=> (S)-Acetoin + NADH + H+ (R03707, EC 1.1.1.76). Catalysed by meso-butanediol dehydrogenase / (S,S)-butanediol dehydrogenase / diacetyl reductase: NGM29_19880.
5-Phosphoribosylamine <=> 5'-Phosphoribosylglycinamide. ATP + 5-Phosphoribosylamine + Glycine <=> ADP + Orthophosphate + 5'-Phosphoribosylglycinamide (R04144, EC 6.3.4.13). Catalysed by phosphoribosylamine---glycine ligase: purD (NGM29_14065).
5'-Phosphoribosylglycinamide <=> 5'-Phosphoribosyl-N-formylglycinamide. 10-Formyltetrahydrofolate + 5'-Phosphoribosylglycinamide <=> Tetrahydrofolate + 5'-Phosphoribosyl-N-formylglycinamide (R04325, EC 2.1.2.2). Catalysed by phosphoribosylglycinamide/phosphoribosylaminoimidazolecarboxamide formyltransferase: purH (NGM29_01545).
5'-Phosphoribosyl-N-formylglycinamide <=> 2-(Formamido)-N1-(5'-phosphoribosyl)acetamidine. ATP + 5'-Phosphoribosyl-N-formylglycinamide + L-Glutamine + H2O <=> ADP + Orthophosphate + 2-(Formamido)-N1-(5'-phosphoribosyl)acetamidine + L-Glutamate (R04463, EC 6.3.5.3). Catalysed by phosphoribosylformylglycinamidine synthase subunit PurS: purS (NGM29_04970); phosphoribosylformylglycinamidine synthase subunit PurQ / glutaminase: purQ; phosphoribosylformylglycinamidine synthase subunit PurL: purL (NGM29_00565).
2-(Formamido)-N1-(5'-phosphoribosyl)acetamidine <=> Aminoimidazole ribotide. ATP + 2-(Formamido)-N1-(5'-phosphoribosyl)acetamidine <=> ADP + Orthophosphate + Aminoimidazole ribotide (R04208, EC 6.3.3.1). Catalysed by phosphoribosylformylglycinamidine cyclo-ligase: purM (NGM29_18215).
Aminoimidazole ribotide <=> 5-Carboxyamino-1-(5-phospho-D-ribosyl)imidazole. ATP + Aminoimidazole ribotide + HCO3- <=> ADP + Orthophosphate + 5-Carboxyamino-1-(5-phospho-D-ribosyl)imidazole (R07404, EC 6.3.4.18). Catalysed by 5-(carboxyamino)imidazole ribonucleotide synthase: NGM29_16405.
5-Carboxyamino-1-(5-phospho-D-ribosyl)imidazole <=> 1-(5-Phospho-D-ribosyl)-5-amino-4-imidazolecarboxylate (R07405, EC 5.4.99.18). Catalysed by 5-(carboxyamino)imidazole ribonucleotide mutase: NGM29_16410.
1-(5-Phospho-D-ribosyl)-5-amino-4-imidazolecarboxylate <=> 1-(5'-Phosphoribosyl)-5-amino-4-(N-succinocarboxamide)-imidazole. ATP + 1-(5-Phospho-D-ribosyl)-5-amino-4-imidazolecarboxylate + L-Aspartate <=> ADP + Orthophosphate + 1-(5'-Phosphoribosyl)-5-amino-4-(N-succinocarboxamide)-imidazole (R04591, EC 6.3.2.6). Catalysed by phosphoribosylaminoimidazole-succinocarboxamide synthase: NGM29_04330.
1-(5'-Phosphoribosyl)-5-amino-4-(N-succinocarboxamide)-imidazole <=> 1-(5'-Phosphoribosyl)-5-amino-4-imidazolecarboxamide. 1-(5'-Phosphoribosyl)-5-amino-4-(N-succinocarboxamide)-imidazole <=> Fumarate + 1-(5'-Phosphoribosyl)-5-amino-4-imidazolecarboxamide (R04559, EC 4.3.2.2). Catalysed by adenylosuccinate lyase: purB (NGM29_01550).
1-(5'-Phosphoribosyl)-5-amino-4-imidazolecarboxamide <=> 1-(5'-Phosphoribosyl)-5-formamido-4-imidazolecarboxamide. 10-Formyltetrahydrofolate + 1-(5'-Phosphoribosyl)-5-amino-4-imidazolecarboxamide <=> Tetrahydrofolate + 1-(5'-Phosphoribosyl)-5-formamido-4-imidazolecarboxamide (R04560, EC 2.1.2.3). Catalysed by phosphoribosylglycinamide/phosphoribosylaminoimidazolecarboxamide formyltransferase: purH.
alpha-D-Glucose <=> alpha-D-Glucose 6-phosphate. alpha-D-Glucose + ADP <=> alpha-D-Glucose 6-phosphate + AMP (R09085, EC 2.7.1.147). Catalysed by ADP-dependent phosphofructokinase/glucokinase: NGM29_19280.
meso-2,3-Butanediol <=> (R)-Acetoin. meso-2,3-Butanediol + NAD+ <=> (R)-Acetoin + NADH + H+ (R10505, EC 1.1.1.-). Catalysed by meso-butanediol dehydrogenase / (S,S)-butanediol dehydrogenase / diacetyl reductase: NGM29_19880.
Very-long-chain acyl-CoA <=> Very-long-chain alpha-carboxyacyl-CoA. ATP + Very-long-chain acyl-CoA + HCO3- <=> ADP + Orthophosphate + Very-long-chain alpha-carboxyacyl-CoA (R13256, EC 6.4.1.-). Catalysed by acetyl-CoA/propionyl-CoA/long-chain acyl-CoA carboxylase, biotin carboxylase, biotin carboxyl carrier protein: NGM29_14270.
D-Fructose <=> D-Fructose 6-phosphate. ATP + D-Fructose <=> ADP + D-Fructose 6-phosphate (R00760, EC 2.7.1.4). Catalysed by fructokinase: NGM29_16695.
UDP-glucose <=> alpha,alpha'-Trehalose 6-phosphate. UDP-glucose + alpha-D-Glucose 6-phosphate <=> UDP + alpha,alpha'-Trehalose 6-phosphate (R02737, EC 2.4.1.15). Catalysed by trehalose 6-phosphate synthase: NGM29_10045.
alpha,alpha'-Trehalose 6-phosphate <=> alpha,alpha-Trehalose. alpha,alpha'-Trehalose 6-phosphate + H2O <=> alpha,alpha-Trehalose + Orthophosphate (R02778, EC 3.1.3.12). Catalysed by trehalose 6-phosphate phosphatase: otsB (NGM29_10040).
Links UDP-glucose and UDP-6-sulfoquinovose. UDP-glucose + Sulfite <=> UDP-6-sulfoquinovose + H2O (R05775, EC 3.13.1.1). Catalysed by UDP-sulfoquinovose synthase: NGM29_05935, NGM29_06905.
Prephytoene diphosphate <=> all-trans-Phytoene + Diphosphate (R07270, EC 2.5.1.32). Catalysed by 15-cis-phytoene synthase: NGM29_06550.
Enzyme N6-(dihydrolipoyl)lysine + NAD+ <=> Enzyme N6-(lipoyl)lysine + NADH + H+ (R07618, EC 1.8.1.4). Catalysed by dihydrolipoyl dehydrogenase: lpdA.

Other genes on the map:
NGM29_05195: acetylglutamate/acetylaminoadipate kinase [K05828; EC 2.7.2.17, 2.7.2.19]
argC (NGM29_05190): N-acetyl-gamma-glutamyl-phosphate reductase [K05829; EC 1.2.1.103, 1.2.1.106]
NGM29_05200: aminotransferase class III-fold pyridoxal phosphate-dependent enzyme [K05830; EC 2.6.1.118, 2.6.1.124]

Modules complete in this genome:
Valine/isoleucine biosynthesis, pyruvate => valine / 2-oxobutanoate => isoleucine (M00019)
Tryptophan biosynthesis, chorismate => tryptophan (M00023)
C10-C20 isoprenoid biosynthesis, bacteria (M00364)
C10-C20 isoprenoid biosynthesis, archaea (M00365)
Threonine biosynthesis, aspartate => homoserine => threonine (M00018)
Leucine biosynthesis, 2-oxoisovalerate => 2-oxoisocaproate (M00432)
C5 isoprenoid biosynthesis, mevalonate pathway, archaea (M00849)
Heme biosynthesis, archaea, siroheme => heme (M00847)
Bacterioruberin biosynthesis, archaea, lycopene => bacterioruberin (M01041)
